Pyruvate metabolism in Cutibacterium acnes SK137
Subsystem of 553199.9 (emmamglass/PATHGENN), a genome-scale metabolic model of Cutibacterium acnes SK137. It holds 11 reactions and 18 genes.
The model file names no subsystems; reactions are grouped by the subsystem or pathway that their identifiers have in BiGG, VMH, KEGG or MetaCyc, so a group may be only a fragment of its pathway.
Identifiers like carc:NY10_1788 are KEGG genes, often of other species, which seem to stand in for this genome's matching genes.

- (R)-S-Lactoylglutathione + H2O ⇌ GSH + D-Lactate + H+ in the cytosol. Glyoxalase Ii (EC 3.1.2.6), encoded by carc:NY10_1788 or aeq:AEQU_1523 or paw:PAZ_c12170.
- (R)-S-Lactoylglutathione ⇌ GSH + 2-Oxopropanal in the cytosol. (R)-S-Lactoylglutathione methylglyoxal-lyase (isomerizing) (EC 4.4.1.5), encoded by afd:Alfi_1624.
- NAD + D-Lactate ⇌ NADH + Pyruvate + H+ in the cytosol. D-Lactate Dehydrogenase (EC 1.1.1.28), encoded by cac:CA_C2691 or panp:PSNIH2_07865 or xor:XOC_0827.
- ATP + Phosphate + Pyruvate → PPi + AMP + Phosphoenolpyruvate + 2 H+ in the cytosol. Ppdk (EC 2.7.9.1), encoded by pak:HMPREF0675_5113.
- NTP + Pyruvate ⇌ NDP + Phosphoenolpyruvate + H+ in the cytosol. NTP:pyruvate O2-phosphotransferase (EC 2.7.1.40), encoded by pak:HMPREF0675_3837.
- PPi + Oxaloacetate ⇌ Phosphate + CO2 + Phosphoenolpyruvate in the cytosol. Phosphoenolpyruvate Carboxykinase (Pyrophosphate) (EC 4.1.1.38), encoded by pac:PPA2334.
- L-Malate + NAD ⇌ NADH + CO2 + Pyruvate in the cytosol. 'malic' enzyme (EC 1.1.1.38, 1.1.1.39), encoded by mmar:MODMU_0218 or pak:HMPREF0675_3355 or pak:HMPREF0675_3946.
- Ferricytochrome b1 + H2O + Pyruvate ⇌ Ferrocytochrome b1 + CO2 + Acetate + 2 H+ in the cytosol. Pyruvate:Ubiquinone Oxidoreductase (EC 1.2.5.1), encoded by pac:PPA1468.
- ATP + Acetate → Acetyl adenylate + PPi in the cytosol. ATP:acetate adenylyltransferase (EC 6.2.1.1), encoded by paw:PAZ_c09470 or pra:PALO_06515 or acij:JS278_01937.
- CoA + Acetyl adenylate ⇌ AMP + Acetyl-CoA + H+ in the cytosol. Acetyl Adenylate:Coa Acetyltransferase (EC 6.2.1.1), encoded by paw:PAZ_c09470 or pra:PALO_06515 or acij:JS278_01937.
- H2O + Acetyl-CoA → CoA + Acetate + H+ in the cytosol. Acetyl-CoA hydrolase (EC 3.1.2.1), encoded by rle:pRL90030.

Genes: carc:NY10_1788, aeq:AEQU_1523, paw:PAZ_c12170, pak:HMPREF0675_5113, pak:HMPREF0675_3837, mmar:MODMU_0218, pak:HMPREF0675_3355, pak:HMPREF0675_3946, cac:CA_C2691, panp:PSNIH2_07865, xor:XOC_0827, paw:PAZ_c09470, pra:PALO_06515, acij:JS278_01937, pac:PPA1468, rle:pRL90030, pac:PPA2334, afd:Alfi_1624